Model Exported from COBRA Toolbox (emilpaulitz/PCM), a genome-scale metabolic model of an organism or community that the file does not name: subsystems with one or two reactions (part 1 of 2)

- H2O, water + 2 Adenosine 5-triphosphate + Glutamine + Bicarbonate + 3.20553 prot_G00008 + 1.25624 prot_G00955 -> 2 Adenosine 5-diphosphate + Orthophosphate + Glutamate + 2 H+, proton + Carbamoyl phosphate in the chloroplast. CBP synthase (EC 6.3.5.5), encoded by ATTsu_0_1G36680 and ATTsu_0_3G36750.
Subsystem: MetaCyc:UMP biosynthesis I

- H2O, water + 2 Adenosine 5-triphosphate + Glutamine + Bicarbonate + 3.20553 prot_G00008 + 1.25624 prot_G00955 -> 2 Adenosine 5-diphosphate + Orthophosphate + Glutamate + 2 H+, proton + Carbamoyl phosphate in the chloroplast. CBP synthase (EC 6.3.5.5), encoded by ATTsu_0_1G36680 and ATTsu_0_3G36750.
Subsystem: UMP synthesis

- H+, proton [chloroplast] + Cytidine triphosphate [chloroplast] + [GP1001] PA(18:1(9Z)/16:0), prokaryotic [chloroplastMembrane] + 1.06561 prot_G00586 [chloroplast] -> Diphosphate, Pyrophosphate [chloroplast] + [GP1301] CDP-DG(18:1(9Z)/16:0), prokaryotic [chloroplastMembrane]. CDP-diacylglycerol synthase (EC 2.7.7.41), encoded by ATTsu_0_2G44350.
- H+, proton [chloroplast] + Cytidine triphosphate [chloroplast] + [GP1001] PA(18:1(9Z)/16:0), prokaryotic [chloroplastMembrane] + 1.12217 prot_G00921 [chloroplast] -> Diphosphate, Pyrophosphate [chloroplast] + [GP1301] CDP-DG(18:1(9Z)/16:0), prokaryotic [chloroplastMembrane]. CDP-diacylglycerol synthase (EC 2.7.7.41), encoded by ATTsu_0_3G55870.
Subsystem: CDP-diacylglycerol synthesis, chloroplast

- [PR0101] Isopentenyl_diphosphate + Dimethylallyl_diphosphate + 0.447799 prot_standard -> Diphosphate, Pyrophosphate + Geranyl_diphosphate in the chloroplast. dimethylallyltranstransferase_d0 (EC 2.5.1.1), no gene assigned.
Subsystem: MetaCyc:geranyl diphosphate biosynthesis

- Adenosine 5-triphosphate + Formate + 5,6,7,8-Tetrahydrofolate + 0.447799 prot_standard -> Adenosine 5-diphosphate + Orthophosphate + 10-Formyltetrahydrofolate in the chloroplast. For-THF ligase (EC 6.3.4.3), no gene assigned.
Subsystem: THF recycling

- sn-Glycerol 3-phosphate [chloroplast] + [FA0706] 16:0-acp [Hexadecanoyl-[acyl-carrier-protein]] [chloroplast] + 106.432 prot_G00049 [chloroplast] -> holo-[acyl-carrier-protein] [chloroplast] + [GP1005] LPA(16:0/0:0) [chloroplastMembrane]. glycerol 3-phosphate acyltransferase (EC 2.3.1.15), encoded by ATTsu_0_1G38800.
- sn-Glycerol 3-phosphate [chloroplast] + [FA0706] 18:1(9Z)-acp [Oleoyl-(acyl-carrier-protein)] [chloroplast] + 106.432 prot_G00049 [chloroplast] -> holo-[acyl-carrier-protein] [chloroplast] + [GP1005] LPA(18:1(9Z)/0:0), prokaryotic [chloroplastMembrane]. glycerol 3-phosphate acyltransferase (EC 2.3.1.15), encoded by ATTsu_0_1G38800.
Subsystem: lysophosphatidic acid synthesis, chloroplast

- Adenosine 5-triphosphate + Glutamate + Ammonia + 1.55063 prot_G01566 -> Adenosine 5-diphosphate + Orthophosphate + Glutamine + H+, proton in the chloroplast. Gln synthetase (EC 6.3.1.2), encoded by ATTsu_0_5G36030.
Subsystem: MetaCyc:L-glutamine biosynthesis I

- Adenosine 5-triphosphate + Glutamate + Ammonia + 1.55063 prot_G01566 -> Adenosine 5-diphosphate + Orthophosphate + Glutamine + H+, proton in the chloroplast. Gln synthetase (EC 6.3.1.2), encoded by ATTsu_0_5G36030.
- NADH + alpha-Ketoglutarate, 2-Oxoglutarate + Glutamine + H+, proton + 0.801345 prot_G01558 -> 2 Glutamate + NAD+ in the chloroplast. L-glutamate:NAD+ oxidoreductase (transaminating) (EC 1.4.1.14), encoded by ATTsu_0_5G52420.
Subsystem: MetaCyc:ammonia assimilation cycle I

- Adenosine 5-triphosphate + Glutamate + Ammonia + 1.55063 prot_G01566 -> Adenosine 5-diphosphate + Orthophosphate + Glutamine + H+, proton in the chloroplast. Gln synthetase (EC 6.3.1.2), encoded by ATTsu_0_5G36030.
Subsystem: glutamine synthesis

- H2O, water [chloroplast] + [GL0501] MGDG(18:3(9Z,12Z,15Z)/18:3(9Z,12Z,15Z)) [chloroplastMembrane] + 0.447799 prot_standard [chloroplast] -> H+, proton [chloroplast] + [FA0101] FA 18:3(9Z,12Z,15Z) [chloroplastMembrane] + [GL0401] MGMG(0:0/18:3(9Z,12Z,15Z)) [chloroplast]. heat Inducible Lipase (EC 3.1.1.-), no gene assigned.
Subsystem: lipid remodeling, heat shock stress

- O2, oxygen [chloroplast] + [FA0101] FA 18:3(9Z,12Z,15Z) [chloroplastMembrane] + 0.381215 prot_G00092 [chloroplast] -> [FA0200] FA 18:3;O2 [(9Z,11E,15Z)-(13S)-Hydroperoxyoctadeca-9,11,15-trienoate] [chloroplastMembrane]. 13-lipoperoxidase (EC 1.13.11.12), encoded by ATTsu_0_1G60300.
- O2, oxygen [chloroplast] + [FA0101] FA 18:3(9Z,12Z,15Z) [chloroplastMembrane] + 0.372266 prot_G00785 [chloroplast] -> [FA0200] FA 18:3;O2 [(9Z,11E,15Z)-(13S)-Hydroperoxyoctadeca-9,11,15-trienoate] [chloroplastMembrane]. 13-lipoperoxidase (EC 1.13.11.12), encoded by ATTsu_0_3G41300.
Subsystem: MetaCyc:alpha-linolenate metabolites biosynthesis

- O2, oxygen [chloroplast] + [FA0101] FA 18:3(9Z,12Z,15Z) [chloroplastMembrane] + 0.381215 prot_G00092 [chloroplast] -> [FA0200] FA 18:3;O2 [(9Z,11E,15Z)-(13S)-Hydroperoxyoctadeca-9,11,15-trienoate] [chloroplastMembrane]. 13-lipoperoxidase (EC 1.13.11.12), encoded by ATTsu_0_1G60300.
- O2, oxygen [chloroplast] + [FA0101] FA 18:3(9Z,12Z,15Z) [chloroplastMembrane] + 0.372266 prot_G00785 [chloroplast] -> [FA0200] FA 18:3;O2 [(9Z,11E,15Z)-(13S)-Hydroperoxyoctadeca-9,11,15-trienoate] [chloroplastMembrane]. 13-lipoperoxidase (EC 1.13.11.12), encoded by ATTsu_0_3G41300.
Subsystem: MetaCyc:traumatin and (Z)-3-hexen-1-yl acetate biosynthesis

- [FA0706] 16:0-acp [Hexadecanoyl-[acyl-carrier-protein]] [chloroplast] + [GP1005] LPA(16:0/0:0) [chloroplastMembrane] + 0.231173 prot_G01152 [chloroplast] -> holo-[acyl-carrier-protein] [chloroplast] + [GP1001] PA(16:0/16:0) [chloroplastMembrane]. 1-acyl-sn-glycerol-3-phosphate acyltransferase (EC 2.3.1.n4), encoded by ATTsu_0_4G37820.
- [FA0706] 16:0-acp [Hexadecanoyl-[acyl-carrier-protein]] [chloroplast] + [GP1005] LPA(18:1(9Z)/0:0), prokaryotic [chloroplastMembrane] + 0.231173 prot_G01152 [chloroplast] -> holo-[acyl-carrier-protein] [chloroplast] + [GP1001] PA(18:1(9Z)/16:0), prokaryotic [chloroplastMembrane]. 1-acyl-sn-glycerol-3-phosphate acyltransferase (EC 2.3.1.n4), encoded by ATTsu_0_4G37820.
Subsystem: phosphatidic acid synthesis, chloroplast

- Adenosine 5-triphosphate + NAD+ + 0.0650036 prot_G00154 -> NADP+ + Adenosine 5-diphosphate + H+, proton in the chloroplast. NAD kinase (EC 2.7.1.23), encoded by ATTsu_0_1G29980.
Subsystem: MetaCyc:NADP biosynthesis

- Adenosine 5-triphosphate + NAD+ + 0.0650036 prot_G00154 -> NADP+ + Adenosine 5-diphosphate + H+, proton in the chloroplast. NAD kinase (EC 2.7.1.23), encoded by ATTsu_0_1G29980.
Subsystem: NADP synthesis

- 8 H+, proton + 6 Reduced ferredoxin + Nitrite + 0.0762583 prot_G00492 -> 2 H2O, water + 6 Oxidized ferredoxin + Ammonia in the chloroplast. Fd-NO2 reductase (EC 1.7.7.1), encoded by ATTsu_0_2G16090.
Subsystem: MetaCyc:nitrate reduction II (assimilatory)

- 8 H+, proton + 6 Reduced ferredoxin + Nitrite + 0.0762583 prot_G00492 -> 2 H2O, water + 6 Oxidized ferredoxin + Ammonia in the chloroplast. Fd-NO2 reductase (EC 1.7.7.1), encoded by ATTsu_0_2G16090.
Subsystem: nitrate assimilation

- sn-Glycerol 3-phosphate [chloroplast] + [GP1301] CDP-DG(18:1(9Z)/16:0), prokaryotic [chloroplastMembrane] + 0.101534 prot_G00559 [chloroplast] -> H+, proton [chloroplast] + Cytidine 5-monophosphate [chloroplast] + [GP0501] PGP(18:1(9Z)/16:0), prokaryotic [chloroplastMembrane]. phosphatidylglycerol-phosphate synthase (EC 2.7.8.5), encoded by ATTsu_0_2G38320.
Subsystem: phosphatidylglycerophosphate synthesis, chloroplast

- glycerone phosphate + iminoaspartate + 22.909 prot_G01468 -> 2 H2O, water + Orthophosphate + H+, proton + quinolinate in the chloroplast. Quinolinate synthase (EC 2.5.1.72), encoded by ATTsu_0_5G49360.
- 2 H+, proton + quinolinate + 5-Phosphoribosyl 1-pyrophosphate + 0.447799 prot_standard -> Diphosphate, Pyrophosphate + CO2, carbon dioxide + Nicotinic acid ribonucleotide in the chloroplast. quinolinic acid phosphoribosyltransferase (EC 2.4.2.19), no gene assigned.
Subsystem: NAD synthesis

- O2, oxygen + 2 Ascorbate + 0.447799 prot_standard -> 2 H2O, water + 2 Dehydroascorbate in the chloroplast. L-ascorbate:oxygen oxidoreductase (EC 1.10.3.3), no gene assigned. Imported from aragem model, gpr from Uniprot
- 2 Glutathione + Dehydroascorbate + 7.93404e-05 prot_Q8LE52 -> Ascorbate + Glutathione disulfide in the chloroplast. glutathione:dehydroascorbate oxidoreductase (EC 1.8.5.1), encoded by At5g16710. Imported from aragem model, gpr from Uniprot
Subsystem: Ascorbate and aldarate metabolism

- NADH + alpha-Ketoglutarate, 2-Oxoglutarate + Glutamine + H+, proton + 0.801345 prot_G01558 -> 2 Glutamate + NAD+ in the chloroplast. L-glutamate:NAD+ oxidoreductase (transaminating) (EC 1.4.1.14), encoded by ATTsu_0_5G52420.
Subsystem: MetaCyc:L-glutamate biosynthesis IV

- NADPH + H+, proton + Glutathione disulfide + 0.28052 prot_G00910 -> NADP+ + 2 Glutathione in the chloroplast. glutathione:NADP+ oxidoreductase (EC 1.8.1.7), encoded by ATTsu_0_3G50300.
- Hydrogen peroxide + 2 Glutathione + 0.0106857 prot_Q9SZ54 -> 2 H2O, water + Glutathione disulfide in the chloroplast. glutathione:hydrogen-peroxide oxidoreductase (EC 1.11.1.9), encoded by At4g31870. Imported from aragem model, gpr from Uniprot
Subsystem: MetaCyc:glutathione-peroxide redox reactions

- Adenosine 5-triphosphate + (6S)-6beta-Hydroxy-1,4,5,6-tetrahydronicotinamide-adenine dinucleotide + 41.9541 prot_Q94AF2 -> NADH + Adenosine 5-diphosphate + Orthophosphate + 3 H+, proton in the chloroplast. (6S)-6beta-hydroxy-1,4,5,6-tetrahydronicotinamide-adenine dinucleotide hydro-lyase (ATP-hydrolysing, NADH-forming) (EC 4.2.1.93), encoded by At5g19150. Evidence and GPR from Uniprot or BRENDA
Subsystem: MetaCyc:NADH repair (eukaryotes)

- H2O, water + 2 H+, proton + Urea + 0.447799 prot_standard -> CO2, carbon dioxide + 2 Ammonia in the chloroplast. urea amidohydrolase (EC 3.5.1.5), no gene assigned. Evidence and GPR from Uniprot or BRENDA
Subsystem: MetaCyc:urea degradation II

- H2O, water + Adenosine 5-triphosphate + L-Methionine + 0.447799 prot_standard -> Orthophosphate + Diphosphate, Pyrophosphate + S-Adenosylmethionine in the chloroplast. ATP:L-methionine S-adenosyltransferase (EC 2.5.1.6), no gene assigned. Evidence and GPR from Uniprot or BRENDA
- H2O, water + Adenosylhomocysteine + 0.447799 prot_standard -> Adenosine + Homocysteine in the chloroplast. S-adenosyl-L-homocysteine hydrolase (EC 3.13.2.1), no gene assigned. Evidence and GPR from Uniprot or BRENDA
Subsystem: MetaCyc:L-methionine degradation I (to L-homocysteine)

- H2O, water + Adenosine 5-triphosphate + L-Methionine + 0.447799 prot_standard -> Orthophosphate + Diphosphate, Pyrophosphate + S-Adenosylmethionine in the chloroplast. ATP:L-methionine S-adenosyltransferase (EC 2.5.1.6), no gene assigned. Evidence and GPR from Uniprot or BRENDA
Subsystem: MetaCyc:S-adenosyl-L-methionine biosynthesis

- H2O, water + Adenosine 5-triphosphate + L-Methionine + 0.447799 prot_standard -> Orthophosphate + Diphosphate, Pyrophosphate + S-Adenosylmethionine in the chloroplast. ATP:L-methionine S-adenosyltransferase (EC 2.5.1.6), no gene assigned. Evidence and GPR from Uniprot or BRENDA
Subsystem: MetaCyc:ethene biosynthesis I (plants)

- Adenosine 5-triphosphate + Adenosine + 0.447799 prot_standard -> Adenosine 5-monophosphate + Adenosine 5-diphosphate + H+, proton in the chloroplast. ATP:adenosine 5'-phosphotransferase (EC 2.7.1.20), no gene assigned. Evidence and GPR from Uniprot or BRENDA
Subsystem: MetaCyc:adenine and adenosine salvage VI

- Adenosine 5-monophosphate + Diphosphate, Pyrophosphate + 0.0271564 prot_P31166 -> Adenine + 5-Phosphoribosyl 1-pyrophosphate in the chloroplast. AMP:diphosphate phospho-D-ribosyltransferase (EC 2.4.2.7), encoded by At1g27450.
- Adenine + 5-Phosphoribosyl 1-pyrophosphate + 0.785876 prot_P31166 -> Adenosine 5-monophosphate + Diphosphate, Pyrophosphate in the chloroplast. AMP:diphosphate phospho-D-ribosyltransferase (reversible) (EC 2.4.2.7), encoded by At1g27450.
Subsystem: MetaCyc:adenine and adenosine salvage II

- Serine + 0.00838433 prot_G00812 -> Pyruvate + Ammonia in the chloroplast. L-serine ammonia-lyase (EC 4.3.1.19, 4.3.1.17), encoded by ATTsu_0_3G18930.
Subsystem: MetaCyc:glycine degradation

- Acetaldehyde + CoA + NAD+ + 0.447799 prot_standard -> NADH + [FA0705] CoA 2:0 [Acetyl coenzyme A] + H+, proton in the chloroplast. acetaldehyde:NAD+ oxidoreductase (CoA-acetylating) (EC 1.2.1.10), no gene assigned. Imported from aragem model, gpr from Uniprot
- NADH + [FA0705] CoA 2:0 [Acetyl coenzyme A] + H+, proton + 0.447799 prot_standard -> Acetaldehyde + CoA + NAD+ in the chloroplast. acetaldehyde:NAD+ oxidoreductase (CoA-acetylating) (reversible) (EC 1.2.1.10), no gene assigned. Imported from aragem model, gpr from Uniprot
Subsystem: Benzoate degradation

- Acetaldehyde + CoA + NAD+ + 0.447799 prot_standard -> NADH + [FA0705] CoA 2:0 [Acetyl coenzyme A] + H+, proton in the chloroplast. acetaldehyde:NAD+ oxidoreductase (CoA-acetylating) (EC 1.2.1.10), no gene assigned. Imported from aragem model, gpr from Uniprot
- NADH + [FA0705] CoA 2:0 [Acetyl coenzyme A] + H+, proton + 0.447799 prot_standard -> Acetaldehyde + CoA + NAD+ in the chloroplast. acetaldehyde:NAD+ oxidoreductase (CoA-acetylating) (reversible) (EC 1.2.1.10), no gene assigned. Imported from aragem model, gpr from Uniprot
Subsystem: Degradation of aromatic compounds

- Acetaldehyde + CoA + NAD+ + 0.447799 prot_standard -> NADH + [FA0705] CoA 2:0 [Acetyl coenzyme A] + H+, proton in the chloroplast. acetaldehyde:NAD+ oxidoreductase (CoA-acetylating) (EC 1.2.1.10), no gene assigned. Imported from aragem model, gpr from Uniprot
- NADH + [FA0705] CoA 2:0 [Acetyl coenzyme A] + H+, proton + 0.447799 prot_standard -> Acetaldehyde + CoA + NAD+ in the chloroplast. acetaldehyde:NAD+ oxidoreductase (CoA-acetylating) (reversible) (EC 1.2.1.10), no gene assigned. Imported from aragem model, gpr from Uniprot
Subsystem: Dioxin degradation

- Acetaldehyde + CoA + NAD+ + 0.447799 prot_standard -> NADH + [FA0705] CoA 2:0 [Acetyl coenzyme A] + H+, proton in the chloroplast. acetaldehyde:NAD+ oxidoreductase (CoA-acetylating) (EC 1.2.1.10), no gene assigned. Imported from aragem model, gpr from Uniprot
- NADH + [FA0705] CoA 2:0 [Acetyl coenzyme A] + H+, proton + 0.447799 prot_standard -> Acetaldehyde + CoA + NAD+ in the chloroplast. acetaldehyde:NAD+ oxidoreductase (CoA-acetylating) (reversible) (EC 1.2.1.10), no gene assigned. Imported from aragem model, gpr from Uniprot
Subsystem: Xylene degradation

- H+, proton + [FA0705] CoA 3:1;O2 [Malonyl-Coenzyme A] + 0.447799 prot_standard -> [FA0705] CoA 2:0 [Acetyl coenzyme A] + CO2, carbon dioxide in the chloroplast. malonyl-CoA carboxy-lyase (acetyl-CoA-forming) (EC 4.1.1.9), no gene assigned. Evidence and GPR from Uniprot or BRENDA
Subsystem: Propanoate metabolism

- H2O, water + Glutamate + NAD+ + 0.414779 prot_Q9LV03 -> NADH + alpha-Ketoglutarate, 2-Oxoglutarate + H+, proton + Ammonia in the chloroplast. L-glutamate:NAD+ oxidoreductase (deaminating) (EC 1.4.1.14, 1.4.1.2, 1.4.1.3), encoded by At5g53460. Imported from aragem model, gpr from Uniprot
- NADH + alpha-Ketoglutarate, 2-Oxoglutarate + H+, proton + Ammonia + 0.168154 prot_Q9LV03 -> H2O, water + Glutamate + NAD+ in the chloroplast. L-glutamate:NAD+ oxidoreductase (deaminating) (reversible) (EC 1.4.1.14, 1.4.1.2, 1.4.1.3), encoded by At5g53460. Imported from aragem model, gpr from Uniprot
Subsystem: MetaCyc:L-alanine degradation II (to D-lactate)

- H2O, water + Glutamate + NAD+ + 0.414779 prot_Q9LV03 -> NADH + alpha-Ketoglutarate, 2-Oxoglutarate + H+, proton + Ammonia in the chloroplast. L-glutamate:NAD+ oxidoreductase (deaminating) (EC 1.4.1.14, 1.4.1.2, 1.4.1.3), encoded by At5g53460. Imported from aragem model, gpr from Uniprot
- NADH + alpha-Ketoglutarate, 2-Oxoglutarate + H+, proton + Ammonia + 0.168154 prot_Q9LV03 -> H2O, water + Glutamate + NAD+ in the chloroplast. L-glutamate:NAD+ oxidoreductase (deaminating) (reversible) (EC 1.4.1.14, 1.4.1.2, 1.4.1.3), encoded by At5g53460. Imported from aragem model, gpr from Uniprot
Subsystem: MetaCyc:L-glutamate degradation I

- H2O, water + 2-Oxoglutaramate + 0.0577463 prot_Q8RUF8 -> alpha-Ketoglutarate, 2-Oxoglutarate + H+, proton + Ammonia in the chloroplast. 2-oxoglutaramate amidohydrolase (EC 3.5.1.111, 3.5.1.3), encoded by At5g12040. Imported from aragem model, gpr from Uniprot
Subsystem: MetaCyc:S-methyl-5-thio-alpha-D-ribose 1-phosphate degradation I

- Malate + NAD+ + 0.0020638 prot_G00916 -> NADH + Oxaloacetate + H+, proton in the chloroplast. (S)-malate:NAD+ oxidoreductase (EC 1.1.1.37), encoded by ATTsu_0_3G43410.
- NADH + Oxaloacetate + H+, proton + 0.00214358 prot_G00916 -> Malate + NAD+ in the chloroplast. (S)-malate:NAD+ oxidoreductase (reversible) (EC 1.1.1.37), encoded by ATTsu_0_3G43410.
Subsystem: MetaCyc:malate-oxaloacetate shuttle I

- Adenosine 5-triphosphate + Citrate + CoA + 0.447799 prot_standard -> Adenosine 5-diphosphate + Orthophosphate + [FA0705] CoA 2:0 [Acetyl coenzyme A] + Oxaloacetate in the chloroplast. acetyl-CoA:oxaloacetate C-acetyltransferase [(pro-S)-carboxymethyl-forming, ADP-phosphorylating] (EC 2.3.3.8), no gene assigned. Imported from aragem model, gpr from Uniprot
Subsystem: MetaCyc:acetyl-CoA biosynthesis from citrate

- H2O, water + L-Asparagine + 0.447799 prot_standard -> Aspartate + Ammonia in the chloroplast. L-asparagine amidohydrolase (EC 3.5.1.1, 3.5.1.38, 3.5.5.4), no gene assigned. Evidence and GPR from Uniprot or BRENDA
Subsystem: MetaCyc:L-asparagine degradation I

- Adenosine 5-triphosphate + Glutamate + Cysteine + 2.04857 prot_G01012 -> Adenosine 5-diphosphate + Orthophosphate + gamma-L-Glutamyl-L-cysteine in the chloroplast. L-glutamate:L-cysteine gamma-ligase (ADP-forming) (EC 6.3.2.2), encoded by ATTsu_0_4G30260.
- Adenosine 5-triphosphate + Glycine + gamma-L-Glutamyl-L-cysteine + 1.06773 prot_P46416 -> Adenosine 5-diphosphate + Orthophosphate + Glutathione + 2 H+, proton in the chloroplast. gamma-L-glutamyl-L-cysteine:glycine ligase (ADP-forming) (EC 6.3.2.3), encoded by At5g27380. Imported from aragem model, gpr from Uniprot
Subsystem: MetaCyc:glutathione biosynthesis

- H2O, water + Cytidine 5-monophosphate + 0.447799 prot_standard -> Orthophosphate + Cytidine in the chloroplast. cytidine-5'-monophosphate phosphohydrolase (EC 3.1.3.5, 3.1.3.91), no gene assigned. Evidence and GPR from Uniprot or BRENDA
- H2O, water + Uridine 5-phosphate + 0.447799 prot_standard -> Orthophosphate + Uridine in the chloroplast. uridine 5'-monophosphate phosphohydrolase (EC 3.1.3.5), no gene assigned. Evidence and GPR from Uniprot or BRENDA
Subsystem: MetaCyc:UTP and CTP dephosphorylation I

- H2O, water + O2, oxygen + Sulfite + 0.447799 prot_standard -> Hydrogen peroxide + Sulfate in the chloroplast. sulfite:oxygen oxidoreductase (EC 1.8.3.1), no gene assigned. Imported from aragem model, gpr from Uniprot
Subsystem: MetaCyc:sulfite oxidation IV (sulfite oxidase)

- H2O, water + L-Arginine + 0.00931979 prot_Q9ZPF5 -> L-Ornithine + Urea in the chloroplast. L-arginine amidinohydrolase (EC 3.5.3.1), encoded by At4g08870. Imported from aragem model, gpr from Uniprot
- L-Ornithine + Urea + 0.00931979 prot_Q9ZPF5 -> H2O, water + L-Arginine in the chloroplast. L-arginine amidinohydrolase (reversible) (EC 3.5.3.1), encoded by At4g08870. Imported from aragem model, gpr from Uniprot
Subsystem: MetaCyc:putrescine biosynthesis III

- L-Arginine + 1.92361 prot_Q9SI64 -> Agmatine + CO2, carbon dioxide in the chloroplast. L-arginine carboxy-lyase (agmatine-forming) (EC 4.1.1.19), encoded by At2g16500. Imported from aragem model, gpr from Uniprot
- L-Arginine + 1.94997 prot_O23141 -> Agmatine + CO2, carbon dioxide in the chloroplast. L-arginine carboxy-lyase (agmatine-forming) (EC 4.1.1.19), encoded by At4g34710. Imported from aragem model, gpr from Uniprot
Subsystem: MetaCyc:putrescine biosynthesis II

- H2O, water + Adenosine 5-triphosphate + Aspartate + Glutamine + 0.447799 prot_standard -> Adenosine 5-monophosphate + Diphosphate, Pyrophosphate + Glutamate + H+, proton + L-Asparagine in the chloroplast. L-aspartate:L-glutamine amido-ligase (AMP-forming) (EC 6.3.5.4), no gene assigned.
Subsystem: MetaCyc:L-asparagine biosynthesis I

- Pyruvate + H+, proton + Serine + 0.447799 prot_standard -> L-Alanine + Hydroxypyruvate in the chloroplast. L-serine:pyruvate aminotransferase (EC 2.6.1.51), no gene assigned. Evidence and GPR from Uniprot or BRENDA
- L-Alanine + Hydroxypyruvate + 0.447799 prot_standard -> Pyruvate + H+, proton + Serine in the chloroplast. L-serine:pyruvate aminotransferase (reversible) (EC 2.6.1.51), no gene assigned. Evidence and GPR from Uniprot or BRENDA
Subsystem: MetaCyc:L-serine biosynthesis II

- alpha-Ketoglutarate, 2-Oxoglutarate + L-Ornithine + H+, proton + 0.447799 prot_standard -> Glutamate + L-glutamic in the chloroplast. L-ornithine:2-oxo-acid aminotransferase (EC 2.6.1.13), no gene assigned. Evidence and GPR from Uniprot or BRENDA
- Glutamate + L-glutamic + 0.447799 prot_standard -> alpha-Ketoglutarate, 2-Oxoglutarate + L-Ornithine + H+, proton in the chloroplast. L-ornithine:2-oxo-acid aminotransferase (reversible) (EC 2.6.1.13), no gene assigned. Evidence and GPR from Uniprot or BRENDA
Subsystem: MetaCyc:L-ornithine biosynthesis II

- H2O, water + Acetaldehyde + NAD+ + 0.0696447 prot_Q8W033 -> Acetate + NADH + 2 H+, proton in the chloroplast. acetaldehyde:NAD+ oxidoreductase (EC 1.2.1.3, 1.2.1.5), encoded by At4g34240. Imported from aragem model, gpr from Uniprot
Subsystem: MetaCyc:ethanol degradation II

- H2O, water + Succinate semialdehyde + NAD+ + 0.447799 prot_standard -> NADH + Succinate + H+, proton in the chloroplast. succinate-semialdehyde:NAD+ oxidoreductase (EC 1.2.1.16, 1.2.1.24), no gene assigned. Evidence and GPR from Uniprot or BRENDA
Subsystem: MetaCyc:4-aminobutanoate degradation IV

- H2O, water + Succinate semialdehyde + NAD+ + 0.447799 prot_standard -> NADH + Succinate + H+, proton in the chloroplast. succinate-semialdehyde:NAD+ oxidoreductase (EC 1.2.1.16, 1.2.1.24), no gene assigned. Evidence and GPR from Uniprot or BRENDA
Subsystem: Tyrosine metabolism

- L-Threonine + 0.447799 prot_standard -> Glycine + Acetaldehyde in the chloroplast. L-threonine acetaldehyde-lyase (glycine-forming) (EC 4.1.2.48, 4.1.2.5), no gene assigned. Evidence and GPR from Uniprot or BRENDA
- Glycine + Acetaldehyde + 0.447799 prot_standard -> L-Threonine in the chloroplast. L-threonine acetaldehyde-lyase (glycine-forming) (reversible) (EC 4.1.2.48, 4.1.2.5), no gene assigned. Evidence and GPR from Uniprot or BRENDA
Subsystem: MetaCyc:glycine biosynthesis

- 2 H+, proton + D-Mannose 6-phosphate + 0.447799 prot_standard -> D-Fructose 6-phosphate in the chloroplast. D-mannose-6-phosphate aldose-ketose-isomerase (EC 5.3.1.8), no gene assigned. Evidence and GPR from Uniprot or BRENDA
- D-Fructose 6-phosphate + 0.447799 prot_standard -> 2 H+, proton + D-Mannose 6-phosphate in the chloroplast. D-mannose-6-phosphate aldose-ketose-isomerase (reversible) (EC 5.3.1.8), no gene assigned. Evidence and GPR from Uniprot or BRENDA
Subsystem: MetaCyc:D-mannose degradation I

- 2 H+, proton + D-Mannose 6-phosphate + 0.447799 prot_standard -> D-Fructose 6-phosphate in the chloroplast. D-mannose-6-phosphate aldose-ketose-isomerase (EC 5.3.1.8), no gene assigned. Evidence and GPR from Uniprot or BRENDA
- D-Fructose 6-phosphate + 0.447799 prot_standard -> 2 H+, proton + D-Mannose 6-phosphate in the chloroplast. D-mannose-6-phosphate aldose-ketose-isomerase (reversible) (EC 5.3.1.8), no gene assigned. Evidence and GPR from Uniprot or BRENDA
Subsystem: MetaCyc:mannitol biosynthesis

- 2 H+, proton + D-Mannose 6-phosphate + 0.447799 prot_standard -> D-Fructose 6-phosphate in the chloroplast. D-mannose-6-phosphate aldose-ketose-isomerase (EC 5.3.1.8), no gene assigned. Evidence and GPR from Uniprot or BRENDA
- D-Fructose 6-phosphate + 0.447799 prot_standard -> 2 H+, proton + D-Mannose 6-phosphate in the chloroplast. D-mannose-6-phosphate aldose-ketose-isomerase (reversible) (EC 5.3.1.8), no gene assigned. Evidence and GPR from Uniprot or BRENDA
Subsystem: MetaCyc:mannitol degradation II

- UDP-Glucose + D-Glucose 6-phosphate + 0.447799 prot_standard -> Uridine diphosphate + H+, proton + alpha,alpha'-Trehalose 6-phosphate in the chloroplast. UDP-glucose:D-glucose-6-phosphate 1-alpha-D-glucosyltransferase (EC 2.4.1.15), no gene assigned. Evidence and GPR from Uniprot or BRENDA
- H2O, water + alpha,alpha'-Trehalose 6-phosphate + 0.447799 prot_standard -> Orthophosphate + 2 H+, proton + alpha,alpha-Trehalose in the chloroplast. trehalose-6-phosphate phosphohydrolase (EC 3.1.3.12), no gene assigned. Imported from aragem model, gpr from Uniprot
Subsystem: MetaCyc:trehalose biosynthesis I